Folate Metabolism in Serratia marcescens subsp marcescens Db11
Subsystem of EMBL GEMs Serratia marcescens subsp marcescens Db11, a genome-scale metabolic model of Serratia marcescens subsp marcescens Db11. It holds 10 reactions and 11 genes.
The model file names no subsystems; reactions are grouped by the subsystem or pathway that their identifiers have in BiGG, VMH, KEGG or MetaCyc, so a group may be only a fragment of its pathway.

1. Alkaline phosphatase  Dihydroneopterin, EC 3.1.3.1
   2-Amino-4-hydroxy-6-(erythro-1,2,3-trihydroxypropyl)dihydropteridine triphosphate + 3 H2O -> Dihydroneopterin + 2 H+ + 3 Phosphate  (cytosol)
   Genes: WP_025304318.1

2. Glycolaldehyde dehydrogenase, EC 1.2.1.21
   Glycolaldehyde + H2O + Nicotinamide adenine dinucleotide -> Glycolate + 2 H+ + Nicotinamide adenine dinucleotide - reduced  (cytosol)
   Genes: WP_025304195.1

3. Aminomethyltransferase, EC 2.1.2.10
   5-Formyltetrahydrofolate + H+ -> H2O + 5,10-Methenyltetrahydrofolate  (cytosol)
   Genes: WP_025304155.1

4. Methenyltetrahydrofolate cyclohydrolase, EC 3.5.4.9
   H2O + 5,10-Methenyltetrahydrofolate <-> 10-Formyltetrahydrofolate + H+  (cytosol)
   Genes: WP_004940177.1

5. Formyltetrahydrofolate deformylase, EC 3.5.1.10
   10-Formyltetrahydrofolate + H2O -> Formate + H+ + 5,6,7,8-Tetrahydrofolate  (cytosol)
   Genes: WP_004932187.1

6. Glycine Cleavage System, EC 2.1.2.10
   Glycine + Nicotinamide adenine dinucleotide + 5,6,7,8-Tetrahydrofolate -> CO2 + 5,10-Methylenetetrahydrofolate + Nicotinamide adenine dinucleotide - reduced + Ammonium  (cytosol)
   Genes: WP_004931631.1 and lpdA and WP_025304149.1 and WP_025304150.1

7. Methylenetetrahydrofolate dehydrogenase (NADP), EC 1.5.1.5
   5,10-Methylenetetrahydrofolate + Nicotinamide adenine dinucleotide phosphate <-> 5,10-Methenyltetrahydrofolate + Nicotinamide adenine dinucleotide phosphate - reduced  (cytosol)
   Genes: WP_004940177.1

8. Tetrahydrofolate aminomethyltransferase, EC 2.1.2.10
   H2O + 5,10-Methenyltetrahydrofolate -> 5-Formyltetrahydrofolate + H+  (cytosol)
   Genes: WP_025303922.1

9. 5,10-methylenetetrahydrofolate reductase (NADH), EC 1.5.1.20
   2 H+ + 5,10-Methylenetetrahydrofolate + Nicotinamide adenine dinucleotide - reduced -> 5-Methyltetrahydrofolate + Nicotinamide adenine dinucleotide  (cytosol)
   Genes: metF

10. 5,10-methylenetetrahydrofolate reductase (NADH), EC 1.5.1.20
   H+ + 5,10-Methylenetetrahydrofolate + Nicotinamide adenine dinucleotide - reduced -> 5-Methyltetrahydrofolate + Nicotinamide adenine dinucleotide  (cytosol)
   Genes: metF

Genes: WP_025304318.1, WP_025304155.1, WP_004932187.1, WP_025304195.1, WP_004931631.1, lpdA, WP_025304149.1, WP_025304150.1, WP_004940177.1, metF, WP_025303922.1